One subsystem of Path2Models BMID000000141729, a genome-scale metabolic model of Lactobacillus sanfranciscensis (strain TMW 1.1304): 17 reactions and 25 genes.
The model assigns no subsystems; reactions are grouped by the KEGG pathway of their KEGG reaction, so a group may be only a fragment of its pathway. Arrows are two-way because the pipeline did not curate directions.

- ATP + L-aspartate(1-) <=> 4-phosphonato-L-aspartic acid(2-) + ADP in the intracellular. ATP:L-aspartate 4-phosphotransferase (EC 2.7.2.4), encoded by LSA_00430 or MetaCyc_GIWZ_47_MONOMER.
- H(+) + 4-phosphonato-L-aspartic acid(2-) + NADPH <=> L-aspartate 4-semialdehyde + NADP(+) + phosphate in the intracellular. L-Aspartate-4-semialdehyde:NADP+ oxidoreductase (phosphorylating) (EC 1.2.1.11), encoded by LSA_00490 or MetaCyc_GIWZ_53_MONOMER.
- pyruvate + L-aspartate 4-semialdehyde <=> H(+) + H2O + (4S)-4-hydroxy-2,3,4,5-tetrahydro-(2S)-dipicolinate in the intracellular. L-aspartate-4-semialdehyde hydro-lyase [adding pyruvate and cyclizing; (2S,4S)-4-hydroxy-2,3,4,5-tetrahydrodipicolinate-forming] (EC 4.3.3.-, 4.3.3.7), encoded by LSA_00470 or MetaCyc_GIWZ_51_MONOMER.
- H(+) + L-aspartate 4-semialdehyde + NADPH <=> L-homoserine zwitterion + NADP(+) in the intracellular. L-homoserine:NADP+ oxidoreductase (EC 1.1.1.3), no gene assigned.
- H(+) + NADPH + (S)-2,3-dihydrodipicolinate <=> (S)-2,3,4,5-tetrahydrodipicolinate(2-) + NADP(+) in the intracellular. 2,3,4,5-Tetrahydrodipicolinate:NADP+ oxidoreductase (EC 1.3.1.26), encoded by LSA_00480.
- H(+) + NADH(2-) + (S)-2,3-dihydrodipicolinate <=> (S)-2,3,4,5-tetrahydrodipicolinate(2-) + NAD(+) in the intracellular. 2,3,4,5-Tetrahydrodipicolinate:NAD+ oxidoreductase (EC 1.3.1.26), encoded by LSA_00480.
- H2O + acetyl-CoA(4-) + (S)-2,3,4,5-tetrahydrodipicolinate(2-) <=> CoA + (S)-2-acetamido-6-oxopimelate(2-) in the intracellular. Acetyl-CoA:L-2,3,4,5-tetrahydrodipicolinate N2-acetyltransferase (EC 2.3.1.89), encoded by LSA_00450.
- (S)-2-acetamido-6-oxopimelate(2-) + L-glutamate <=> N-acetyl-LL-2,6-diaminopimelate(1-) + 2-oxoglutarate in the intracellular. R04467 (EC 2.6.1.-), encoded by LSA_00870 or LSA_08580.
- 2-oxoglutarate + L-2-aminoadipate <=> 2-oxoadipate(2-) + L-glutamate in the intracellular. L-2-aminoadipate:2-oxoglutarate aminotransferase (EC 2.6.1.39), encoded by LSA_02330.
- L-2-succinylamino-6-oxoheptanedioate(3-) + L-glutamate <=> N-(3-carboxylatopropionyl)-LL-2,6-diaminopimelate(2-) + 2-oxoglutarate in the intracellular. N-Succinyl-L-2,6-diaminoheptanedioate:2-oxoglutarate amino-transferase (EC 2.6.1.17), encoded by MetaCyc_GIWZ_152_MONOMER.
- succinate(2-) + (2S,6S)-2,6-diaminopimelic acid dizwitterion <=> N-(3-carboxylatopropionyl)-LL-2,6-diaminopimelate(2-) + H2O in the intracellular. N-Succinyl-LL-2,6-diaminoheptanedioate amidohydrolase (EC 3.5.1.18), encoded by LSA_08440 or LSA_10700 or MetaCyc_GIWZ_876_MONOMER.
- acetate + (2S,6S)-2,6-diaminopimelic acid dizwitterion <=> N-acetyl-LL-2,6-diaminopimelate(1-) + H2O in the intracellular. N6-Acetyl-LL-2,6-diaminoheptanedioate amidohydrolase (EC 3.5.1.47), encoded by LSA_00460.
- H(+) + H2O + (S)-2,3,4,5-tetrahydrodipicolinate(2-) <=> (S)-2-amino-6-oxopimelate in the intracellular. R04336 (EC 3.5.99.-), no gene assigned.
- H(+) + UDP-N-acetylmuramoyl-L-alanyl-D-glutamyl-6-carboxy-L-lysyl-D-alanyl-D-alanine + ADP + phosphate <=> UDP-N-acetylmuramoyl-L-alanyl-D-gamma-glutamyl-meso-2,6-diaminoheptanedioate(4-) + ATP + D-alanyl-D-alanine in the intracellular. UDP-N-acetylmuramoyl-L-alanyl-D-glutamyl-meso-2,6-diaminoheptanedioate:D-alanyl-D-alanine ligase(ADP-forming) (EC 6.3.2.10, 6.3.2.15), encoded by LSA_04190 or MetaCyc_GIWZ_438_MONOMER.
- H(+) + UDP-N-acetylmuramoyl-L-alanyl-D-gamma-glutamyl-meso-2,6-diaminoheptanedioate(4-) + ADP + phosphate <=> ATP + meso-2,6-diaminopimelic acid dizwitterion + UDP-N-acetylmuramoyl-L-alanyl-D-glutamate(4-) in the intracellular. UDP-N-acetylmuramoyl-L-alanyl-D-glutamate:(L)-meso-2,6-diaminoheptanedioate gamma-ligase (ADP-forming) (EC 6.3.2.13), encoded by LSA_05950 or LSA_09530 or MetaCyc_GIWZ_625_MONOMER.
- (2S,6S)-2,6-diaminopimelic acid dizwitterion <=> meso-2,6-diaminopimelic acid dizwitterion in the intracellular. LL-2,6-Diaminoheptanedioate 2-epimerase (EC 5.1.1.7), encoded by LSA_00420 or MetaCyc_GIWZ_46_MONOMER.
- H(+) + meso-2,6-diaminopimelic acid dizwitterion <=> CO(2) + L-lysinium(1+) in the intracellular. meso-2,6-diaminoheptanedioate carboxy-lyase (L-lysine-forming) (EC 4.1.1.20), encoded by LSA_00440 or MetaCyc_GIWZ_48_MONOMER.

Subsystem: Lysine biosynthesis